A KEGG organism pathway
Organism: Legionella pneumophila subsp. pneumophila LPE509 (Prokaryotes > Bacteria > other Gammaproteobacteria > Legionella)
The steps and any description are KEGG's general ones. This genome's genes are matched to them by orthology.

Reaction sequence 1 (genes listed for only part of it)
Step 1: Chorismate <=> 4-Hydroxybenzoate. Reaction R01302. No gene is listed for this step.
Step 2: 4-Hydroxybenzoate + all-trans-Polyprenyl diphosphate => 4-Hydroxy-3-polyprenylbenzoate. all-trans-Polyprenyl diphosphate + 4-Hydroxybenzoate <=> 4-Hydroxy-3-polyprenylbenzoate + Diphosphate (R05000, EC 2.5.1.39). Catalysed by 4-hydroxybenzoate polyprenyltransferase: LPE509_01773.
Step 3: 4-Hydroxy-3-polyprenylbenzoate => 2-Polyprenylphenol. 2-Polyprenylphenol + CO2 <=> 4-Hydroxy-3-polyprenylbenzoate (R04985, EC 4.1.1.98). Catalysed by 4-hydroxy-3-polyprenylbenzoate decarboxylase: LPE509_00078; flavin prenyltransferase: LPE509_00142.
Step 4: 2-Polyprenylphenol => 2-Polyprenyl-6-hydroxyphenol. Reaction R08768. No gene is listed for this step.
Step 5: 2-Polyprenyl-6-hydroxyphenol => 2-Polyprenyl-6-methoxyphenol. 2-Polyprenyl-6-hydroxyphenol + S-Adenosyl-L-methionine <=> 2-Polyprenyl-6-methoxyphenol + S-Adenosyl-L-homocysteine (R08769, EC 2.1.1.222). Catalysed by 2-polyprenyl-6-hydroxyphenyl methylase / 3-demethylubiquinone-9 3-methyltransferase: LPE509_01495.
Step 6: 2-Polyprenyl-6-methoxyphenol => 2-Methoxy-6-all-trans-polyprenyl-1,4-benzoquinol. 2-Polyprenyl-6-methoxyphenol + Oxygen <=> 2-Methoxy-6-all-trans-polyprenyl-1,4-benzoquinol + H2O (R12658, EC 1.14.13.-). Catalysed by 2-octaprenyl-6-methoxyphenol hydroxylase: LPE509_03161.
Step 7: 2-Methoxy-6-all-trans-polyprenyl-1,4-benzoquinol => 5-Methoxy-2-methyl-3-(all-trans-polyprenyl)benzene-1,4-diol. S-Adenosyl-L-methionine + 2-Methoxy-6-all-trans-polyprenyl-1,4-benzoquinol <=> S-Adenosyl-L-homocysteine + 5-Methoxy-2-methyl-3-(all-trans-polyprenyl)benzene-1,4-diol (R09737, EC 2.1.1.201). Catalysed by demethylmenaquinone methyltransferase / 2-methoxy-6-polyprenyl-1,4-benzoquinol methylase: LPE509_00119.
Step 8: 5-Methoxy-2-methyl-3-(all-trans-polyprenyl)benzene-1,4-diol => 3-Demethylubiquinol. 5-Methoxy-2-methyl-3-(all-trans-polyprenyl)benzene-1,4-diol + Reduced acceptor + Oxygen <=> 3-Demethylubiquinol + Acceptor + H2O (R12067, EC 1.14.99.60). Catalysed by 3-demethoxyubiquinol 3-hydroxylase: LPE509_03216.
Step 9: 3-Demethylubiquinol => Ubiquinol. S-Adenosyl-L-methionine + 3-Demethylubiquinol <=> S-Adenosyl-L-homocysteine + Ubiquinol (R12657, EC 2.1.1.64). Catalysed by 2-polyprenyl-6-hydroxyphenyl methylase / 3-demethylubiquinone-9 3-methyltransferase: LPE509_01495.

Further reactions
Demethylmenaquinol => Menaquinol. Demethylmenaquinol + S-Adenosyl-L-methionine <=> Menaquinol + S-Adenosyl-L-homocysteine (R09736, EC 2.1.1.163). Catalysed by demethylmenaquinone methyltransferase / 2-methoxy-6-polyprenyl-1,4-benzoquinol methylase: LPE509_00119.
Phylloquinone => Phylloquinol. Phylloquinone + NADH + H+ <=> Phylloquinol + NAD+ (R03816, EC 1.6.5.2). Catalysed by NAD(P)H dehydrogenase (quinone): LPE509_02569.
Links 2-Polyprenyl-3-methyl-6-methoxy-1,4-benzoquinone and 2-Polyprenyl-3-methyl-5-hydroxy-6-methoxy-1,4-benzoquinone. 2-Polyprenyl-3-methyl-6-methoxy-1,4-benzoquinone + Reduced acceptor + Oxygen <=> 2-Polyprenyl-3-methyl-5-hydroxy-6-methoxy-1,4-benzoquinone + Acceptor + H2O (R08775, EC 1.14.13.-). Catalysed by 3-demethoxyubiquinol 3-hydroxylase: LPE509_03216.
Menaquinone => Menaquinol. Menaquinone + H+ + NADH <=> Menaquinol + NAD+ (R02964, EC 1.6.5.2). Catalysed by NAD(P)H dehydrogenase (quinone): LPE509_02569.
3-(4-Hydroxyphenyl)pyruvate => Homogentisate. 3-(4-Hydroxyphenyl)pyruvate + Oxygen <=> Homogentisate + CO2 (R02521, EC 1.13.11.27). Catalysed by 4-hydroxyphenylpyruvate dioxygenase: LPE509_00812.
2-Polyprenyl-6-methoxyphenol + Oxygen <=> 2-Polyprenyl-6-methoxy-1,4-benzoquinone + H2O (R08773, EC 1.14.13.-). Catalysed by 2-octaprenyl-6-methoxyphenol hydroxylase: LPE509_03161.
2-Polyprenyl-6-methoxy-1,4-benzoquinone + S-Adenosyl-L-methionine <=> 2-Polyprenyl-3-methyl-6-methoxy-1,4-benzoquinone + S-Adenosyl-L-homocysteine (R08774). Catalysed by demethylmenaquinone methyltransferase / 2-methoxy-6-polyprenyl-1,4-benzoquinol methylase: LPE509_00119.

This pathway is Ubiquinone and other terpenoid-quinone biosynthesis - Legionella pneumophila subsp. pneumophila LPE509.
KEGG pathway lpu00130
Class: Metabolism > Metabolism of cofactors and vitamins

Ubiquinone (UQ), also called coenzyme Q, and plastoquinone (PQ) are electron carriers in oxidative phosphorylation and photosynthesis, respectively. The quinoid nucleus of ubiquinone is derived from the shikimate pathway; 4-hydroxybenzoate is directly formed from chorismate in bacteria, while it can be formed from either chorismate or tyrosine in yeast. The following biosynthesis of terpenoid moiety involves reactions of prenylation, decarboxylation, and three hydroxylations alternating with three methylations. The order of these reactions are somewhat different between bacteria and yeast. Phylloquinone (vitamin K1), menaquinone (vitamin K2), and tocopherol (vitamin E) are fat-soluble vitamins. Phylloquinone is a compound present in all photosynthetic plants serving as a cofactor for photosystem I-mediated electron transport. Menaquinone is an obligatory component of the electron-transfer pathway in bacteria.
